One subsystem of 519441.6 (emmamglass/PATHGENN), a genome-scale metabolic model of Streptobacillus moniliformis DSM 12112: 3 reactions and 3 genes.
The model file names no subsystems; reactions are grouped by the subsystem or pathway that their identifiers have in BiGG, VMH, KEGG or MetaCyc, so a group may be only a fragment of its pathway.
Identifiers like lagg:B0E33_10030 are KEGG genes, often of other species, which seem to stand in for this genome's matching genes.

- Benzamide + H2O → Benzoate + NH3 in the cytosol. Acylamide aminohydrolase (EC 3.5.1.4), encoded by lagg:B0E33_10030 or smf:Smon_0612.
- (S)-Mandelate + FMN ⇌ Benzoylformate + FMNH2 in the cytosol. (S)-2-Hydroxy-2-Phenylacetate:Acceptor 2-Oxidoreductase (EC 1.1.99.31), encoded by bhm:D558_0941.
- Phenylphosphate + H2O + CO2 → Phosphate + H+ + 4-Hydroxybenzoate in the cytosol. rxn03882 (EC 6.4.1.-), no gene assigned.

Genes: lagg:B0E33_10030, smf:Smon_0612, bhm:D558_0941

Subsystem: Aminobenzoate degradation